Mannan Metabolism in an organism or community that the file does not name
Subsystem of P3_G8 (Mvgnu/glyclact), a genome-scale metabolic model of an organism or community that the file does not name. It holds 7 reactions and 1 gene.
The model file names no subsystems; reactions are grouped by the subsystem or pathway that their identifiers have in BiGG, VMH, KEGG or MetaCyc, so a group may be only a fragment of its pathway.

reaction | equation | compartment | EC | gene rule | PMID
Hydrolysis of galactomannan | Galactomannan(n=4 repeat units mannose, alpha-1,4 man) + 3 H2O -> D-Galactose + 3 D-Mannose | cytosol | - | MAJGOJGM_02510 | -
Hydrolysis of galactomannan | Galactomannan(n=6 repeat units mannose, alpha-1,4 man) + 5 H2O -> 2 D-Galactose + 4 D-Mannose | cytosol | - | MAJGOJGM_02510 | -
Hydrolysis of glucomannan | Glucomannan (n=4 repeat units, glc beta-1,4 man) + 3 H2O -> D-Glucose + 3 D-Mannose | cytosol | - | MAJGOJGM_02510 | -
Hydrolysis of glucomannan | Glucomannan (n=6 repeat units, glc beta-1,4 man) + 5 H2O -> 2 D-Glucose + 4 D-Mannose | cytosol | - | MAJGOJGM_02510 | -
Mannase | H2O + Mannotetraose -> D-Mannose + Mannotriose (beta-1,4) | cytosol | - | MAJGOJGM_02510 | -
Mannase | H2O + Mannotriose (beta-1,4) -> D-Mannose + Mannobiose (beta-1,4) | cytosol | - | MAJGOJGM_02510 | -
Mannase | H2O + Mannobiose (beta-1,4) -> 2 D-Mannose | cytosol | - | MAJGOJGM_02510 | -